AGORA2 Escherichia coli O91 H21 str B2F1: Citric acid cycle
Organism: Escherichia coli O91 H21 str B2F1
25 reactions and 33 genes.

1. aconitase (half-reaction A, Citrate hydro-lyase), EC 4.2.1.3
   Citrate ⇌ cis-Aconitate + H2O  (cytosol)
   Genes: KEO_RS0119000 or (KEO_RS0118315 and KEO_RS0118315)

2. aconitase (half-reaction B, Isocitrate hydro-lyase), EC 4.2.1.3
   cis-Aconitate + H2O ⇌ Isocitrate  (cytosol)
   Genes: KEO_RS0119000 or (KEO_RS0118315 and KEO_RS0118315)

3. isocitrate dehydrogenase NAD irreversible
   Isocitrate + NAD+ → 2-Oxoglutarate + CO2 + NADH  (cytosol)

4. 2-oxoglutarate dehydrogenase, EC 1.2.4.2
   2-Oxoglutarate + H+ + Thiamine diphosphate → 3-Carboxy-1-hydroxypropyl-ThPP + CO2  (cytosol)
   Genes: 1078030.1.2985_11.peg or 1078030.1.2986_12.peg or 1078030.1.3641_13.peg

5. 3-Carboxy-1-hydroxypropyl-ThPP:lipoamide, EC 1.2.4.2
   3-Carboxy-1-hydroxypropyl-ThPP + lipoamide ⇌ S-Succinyldihydrolipoamide + Thiamine diphosphate  (cytosol)
   Genes: 1078030.1.2985_11.peg or 1078030.1.2986_12.peg or 1078030.1.3641_13.peg

6. Isocitrate Dehydrogenase (NADP), EC 1.1.1.42
   Isocitrate + NADP+ → 2-Oxoglutarate + CO2 + NADPH  (cytosol)
   Genes: 1078030.1.4724_7.peg or 1078030.1.4773_7.peg

7. Isocitrate lyase, EC 4.1.3.1
   Isocitrate → glyoxylate + Succinate  (cytosol)
   Genes: 1078030.1.936_41.peg

8. succinate dehydrogenase
   FAD + Succinate → FADH2 + Fumarate  (cytosol)

9. fumarate reductase, EC 1.3.99.1
   Fumarate + Menaquinol 8 → Menaquinone 8 + Succinate  (cytosol)
   Genes: 1078030.1.2123_26.peg or 1078030.1.2124_24.peg

10. Malate dehydrogenase (menaquinone 8 as acceptor), EC 1.1.5.4
   L-malate + Menaquinone 8 → Menaquinol 8 + Oxaloacetate  (cytosol)
   Genes: 1078030.1.4234_40.peg

11. Malate Dehydrogenase, EC 1.1.1.299, 1.1.1.37
   L-malate + NAD+ ⇌ H+ + NADH + Oxaloacetate  (cytosol)
   Genes: 1078030.1.1879_38.peg or 1078030.1.2414_38.peg

12. Oxaloacetate synthase, reversible, EC 2.3.3.1, 2.3.3.3, 4.1.3.7
   Citrate + CoA + H+ ⇌ Acetyl-CoA + H2O + Oxaloacetate  (cytosol)
   Genes: 1078030.1.2979.peg

13. phosphoenolpyruvate carboxykinase, EC 4.1.1.49
   ATP + Oxaloacetate → ADP + CO2 + Phosphoenolpyruvate  (cytosol)

14. succinate dehydrogenase (irreversible) (menaquinone8)
   Menaquinone 8 + Succinate → Fumarate + Menaquinol 8  (cytosol)
   Genes: 1078030.1.2981_29.peg or 1078030.1.2982_33.peg

15. fumarate reductase, EC 1.3.99.1
   2-Demethylmenaquinol 8 + Fumarate → 2-Demethylmenaquinone 8 + Succinate  (cytosol)
   Genes: 1078030.1.2123_26.peg or 1078030.1.2124_24.peg

16. succinate dehydrogenase (irreversible), EC 1.3.5.2
   Ubiquinone-8 + Succinate → Fumarate + Ubiquinol-8  (cytosol)
   Genes: 1078030.1.2981_29.peg or 1078030.1.2982_33.peg

17. fumarate reductase, EC 1.3.99.1
   Fumarate + Ubiquinol-8 → Ubiquinone-8 + Succinate  (cytosol)

18. succinyl-CoA synthetase (ADP-forming), EC 6.2.1.5
   ATP + CoA + Succinate ⇌ ADP + phosphate + Succinyl-CoA  (cytosol)
   Genes: 1078030.1.2987_21.peg or 1078030.1.2988_20.peg

19. succinyl-CoA:enzyme N6-(dihydrolipoyl)lysine S-succinyltransferase, irreversible
   dihydrolipoamide + Succinyl-CoA → S-Succinyldihydrolipoamide + CoA  (cytosol)
   Genes: 1078030.1.2985_11.peg or 1078030.1.2986_12.peg or 1078030.1.3641_13.peg

20. Fumarase, EC 4.2.1.2
   Fumarate + H2O ⇌ L-malate  (cytosol)
   Genes: 1078030.1.1054_34.peg or 1078030.1.1072_36.peg or 1078030.1.3349_36.peg or 1078030.1.3350_34.peg

21. (S)-Malate:FAD oxidoreductase, irreversible
   FAD + L-malate → FADH2 + Oxaloacetate  (cytosol)
   Genes: KEO_RS0122075

22. Malate dehydrogenase (ubiquinone 8 as acceptor), EC 1.1.5.4
   L-malate + Ubiquinone-8 → Oxaloacetate + Ubiquinol-8  (cytosol)
   Genes: 1078030.1.4234_40.peg

23. malic enzyme (NAD), EC 1.1.1.38
   L-malate + NAD+ → CO2 + NADH + Pyruvate  (cytosol)
   Genes: KEO_RS0114145

24. Citrate Lyase, EC 4.1.3.6
   Citrate → Acetate + Oxaloacetate  (cytosol)
   Genes: KEO_RS0111665 or KEO_RS0111670 or KEO_RS0111660

25. succinate dehyrdogenase, EC 1.3.99.1
   FADH2 + Ubiquinone-8 ⇌ FAD + Ubiquinol-8  (cytosol)
   Genes: ((KEO_RS0115505 or KEO_RS0110670) and (KEO_RS0110675 or KEO_RS0115500)) or KEO_RS0115490 or KEO_RS0115495

Genes: 1078030.1.2985_11.peg, 1078030.1.2986_12.peg, 1078030.1.3641_13.peg, KEO_RS0119000, KEO_RS0118315, KEO_RS0111665, KEO_RS0111670, KEO_RS0111660, 1078030.1.2123_26.peg, 1078030.1.2124_24.peg, 1078030.1.1054_34.peg, 1078030.1.1072_36.peg, 1078030.1.3349_36.peg, 1078030.1.3350_34.peg, 1078030.1.4724_7.peg, 1078030.1.4773_7.peg, 1078030.1.936_41.peg, KEO_RS0122075, 1078030.1.1879_38.peg, 1078030.1.2414_38.peg, 1078030.1.4234_40.peg, KEO_RS0114145, 1078030.1.2979.peg, KEO_RS0115505, KEO_RS0110670, KEO_RS0110675, KEO_RS0115500, KEO_RS0115490, KEO_RS0115495, 1078030.1.2981_29.peg, 1078030.1.2982_33.peg, 1078030.1.2987_21.peg, 1078030.1.2988_20.peg